Organism: Homo sapiens
Category: Metabolic

Description
A triglyceride (TG, triacylglycerol, TAG, or triacylglyceride) is an ester derived from glycerol and three fatty acids. Triglycerides are the main constituents of body fat in humans and other animals, as well as vegetable fat. They are also present in the blood to enable the bidirectional transference of adipose fat and blood glucose from the liver, and are a major component of human skin oils. (Wikipedia) De novo biosynthesis of triglycerides is also known as the phosphatidic acid pathway, and it is mainly associated with the liver and adipose tissue. All membrane-localized enzymes are coloured dark green in the image. First, dihydroxyacetone phosphate (or glycerone phosphate) from glycolysis is used by the cytosolic enzyme glycerol-3-phosphate dehydrogenase [NAD(+)] to synthesize sn-glycerol 3-phosphate. Second, the mitochondrial outer membrane enzyme glycerol-3-phosphate acyltransferase esterifies an acyl-group to the sn-1 position of sn-glycerol 3-phosphate to form 1-acyl-sn-glycerol 3-phosphate (lysophosphatidic acid or LPA). The next three steps are localized to the endoplasmic reticulum membrane. The enzyme 1-acyl-sn-glycerol-3-phosphate acyltransferase converts LPA into phosphatidic acid (1,2-diacyl-sn-glycerol 3-phosphate) by esterifying an acyl-group to the sn-2 position of the glycerol backbone. Next, magnesium-dependent phosphatidate phosphatase catalyzes the conversion of phosphatidic acid into diacylglycerol. Last, the enzyme diacylglycerol O-acyltransferase synthesizes triacylglycerol from diacylglycerol and a fatty acyl-CoA.

Proteins
Glycerol-3-phosphate acyltransferase 1, mitochondrial (GPAM, Q9HCL2); Glycerol-3-phosphate dehydrogenase [NAD(+)], cytoplasmic (GPD1, P21695); 1-acyl-sn-glycerol-3-phosphate acyltransferase alpha (AGPAT1, Q99943); Diacylglycerol O-acyltransferase 1 (DGAT1, O75907); Phosphatidate phosphatase LPIN1 (LPIN1, Q14693)

Metabolites
Anteisoheneicosanoyl-CoA; Coenzyme A; DG(i-24:0/10:0/0:0); Decanoyl-CoA; Dihydroxyacetone phosphate; Glycerol 3-phosphate; Hydrogen Ion; Isotetracosanoyl-CoA; LPA(i-24:0/0:0); NAD; NADH; PA(i-24:0/10:0); Phosphate; TG(i-24:0/10:0/a-21:0); Water

Reactions and transport
1. NADH + Dihydroxyacetone phosphate + Hydrogen Ion => NAD + Glycerol 3-phosphate; catalysed by Glycerol-3-phosphate dehydrogenase [NAD(+)], cytoplasmic (GPD1)
2. Isotetracosanoyl-CoA + Glycerol 3-phosphate => Coenzyme A + LPA(i-24:0/0:0); catalysed by Glycerol-3-phosphate acyltransferase 1, mitochondrial (GPAM)
3. LPA(i-24:0/0:0) + Decanoyl-CoA => Coenzyme A + PA(i-24:0/10:0); catalysed by 1-acyl-sn-glycerol-3-phosphate acyltransferase alpha (AGPAT1)
4. Water + PA(i-24:0/10:0) => DG(i-24:0/10:0/0:0) + Phosphate; catalysed by Phosphatidate phosphatase LPIN1 (LPIN1)
5. Anteisoheneicosanoyl-CoA + DG(i-24:0/10:0/0:0) => Coenzyme A + TG(i-24:0/10:0/a-21:0); catalysed by Diacylglycerol O-acyltransferase 1 (DGAT1)

Linked pathways
Glycolysis via Dihydroxyacetone phosphate

References
PMID 18238778, PMID 21873652, PMID 16214399, PMID 8944226, PMID 24549054, PMID 7772607, PMID 14702039, PMID 17974005

Pathway: De Novo Triacylglycerol Biosynthesis TG(i-24:0/10:0/a-21:0) (SMP0042466, PW043370)